Male whole body metabolic reconstruction, Harvetta. (Digital-Metabolic-Twin-Centre/gpuGEM): Miscellaneous (part 2 of 6)
Organism: Homo sapiens
1193 reactions and 108 genes.

189. ATP:(R)-Glycerate 3-Phosphotransferase Ec:2.7.1.31 (Pancreas_r0339)
   ATP + Glyceric acid → Hydrogen Ion + ADP + (2R)-2-Hydroxy-3-(phosphonatooxy)propanoate  (cytosol)
   Genes: GLYCTK

190. UTP:Sedoheptulose 7-Phosphate 1-Phosphotransferase (Pancreas_r0409)
   Uridine triphosphate + D-Sedoheptulose 7-phosphate ⇌ Hydrogen Ion + Uridine 5'-diphosphate + "Sedoheptulose 1,7-bisphosphate"  (cytosol)
   Genes: PFKL

191. "Sedoheptulose 1, 7-Bisphosphate D-Glyceraldehyde-3-Phosphate-Lyase Carbon Fixation" (Pancreas_r0407)
   "Sedoheptulose 1,7-bisphosphate" ⇌ Dihydroxyacetone phosphate + D-Erythrose 4-phosphate  (cytosol)
   Genes: ALDOC or ALDOB or ALDOA

192. "Inorganic Diphosphatase, Endoplasmic Reticulum" (Pancreas_PPAer), EC 3.6.1.1
   H2O + Pyrophosphate → Hydrogen Ion + 2 Phosphate  (endoplasmic reticulum)
   Genes: G6PC1 or G6PC3 or G6PC2

193. Hydroxysteroid (17-Beta) Dehydrogenase 7 (Pancreas_r1135)
   3 Hydrogen Ion + NADP + 3-Keto-4-methylzymosterol ⇌ NADPH + 4a-Methylzymosterol  (endoplasmic reticulum)
   Genes: HSD17B7

194. Fe (II):Oxygen Oxidoreductase (Pancreas_r0016), EC 1.16.3.1
   4 Hydrogen Ion + 4 Fe2+ + Oxygen → 2 H2O + 4 Fe3+  (extracellular space)
   Genes: CP or (FTL and FTH1 and CP) or (FTMT)

195. Citrate Hydro-Lyase (Pancreas_r0317)
   Citric acid ⇌ H2O + cis-Aconitic acid  (mitochondrion)
   Genes: ACO2 or ACO1

196. Isocitrate:NADP+ Oxidoreductase (Decarboxylating) (Pancreas_r0423), EC 1.1.1.42
   NADP + Isocitric acid → Hydrogen Ion + NADPH + Oxalosuccinic acid  (mitochondrion)
   Genes: IDH1 or IDH2

197. Isocitrate Hydro-Lyase (Pancreas_r0426)
   Isocitric acid → H2O + cis-Aconitic acid  (mitochondrion)
   Genes: ACO2 or ACO1

198. Galactosylglycerol Galactohydrolase (Pancreas_r0627), EC 3.2.1.22
   H2O + Galactosylglycerol ⇌ D-Galactose + Glycerol  (extracellular space)
   Genes: GLA

199. 3-Hydroxy-2-Methylpropanoyl Coenzyme A Hydrolase (Pancreas_r0779)
   H2O + 3-Hydroxyisobutyryl Coenzyme A → Hydrogen Ion + CoA + (S)-3-Hydroxyisobutyric acid  (mitochondrion)
   Genes: HIBCH

200. Spontaneous Reaction (Pancreas_r0795)
   H2O + Thiosulfate → 2 Hydrogen Ion + Sulfate + Hydrogen sulfide  (cytosol)

201. Fe (II):Oxygen Oxidoreductase (Pancreas) (Pancreas_r0016[luP])
   4 Hydrogen Ion + Oxygen + 4 Fe2+ → 2 H2O + 4 Fe3+  (luP)
   Genes: CP or (FTL and FTH1 and CP) or (FTMT)

202. Glycerone Phosphate Phosphohydrolase (Alkaline Optimum) (Pancreas) (Pancreas_r0242[luP])
   H2O + Dihydroxyacetone phosphate ⇌ Phosphate + Dihydroxyacetone  (luP)
   Genes: ALPL

203. Carbonic Acid Hydro-Lyase (Pancreas) (Pancreas_r1418[luP])
   Hydrogen carbonate + Hydrogen Ion ⇌ H2O + CO2  (luP)
   Genes: CA12 or CA2 or CA9 or CA14 or CA6 or CA1 or CA4 or CA7 or CA8 or CA13

204. Fe (II):Oxygen Oxidoreductase (Pancreas) (Pancreas_r0016[bpP])
   4 Hydrogen Ion + Oxygen + 4 Fe2+ → 2 H2O + 4 Fe3+  (bpP)
   Genes: CP or (FTL and FTH1 and CP) or (FTMT)

205. R Group Phosphotase 3 (Kidney_R_group_phosphotase_3)
   ATP + CoA + R Total 3 Position → AMP + Pyrophosphate + R Total 3 Coenzyme A  (cytosol)

206. "Catalase A, Peroxisomal" (Kidney_CATp), EC 1.11.1.21, 1.11.1.6
   2 Hydrogen peroxide → Oxygen + 2 H2O  (compartment x)
   Genes: CAT

207. Decaprenyl Synthase (Kidney_DPPS), EC 2.5.1.91
   7 Isopentenyl pyrophosphate + Farnesyl pyrophosphate → 7 Pyrophosphate + All Trans Decaprenyl Diphosphate  (cytosol)

208. Carboxylic Acid Dissociation (Kidney_H2CO3Dm), EC 4.2.1.1
   H2O + CO2 → Hydrogen Ion + Hydrogen carbonate  (mitochondrion)
   Genes: CA5A or CA5B

209. Ec:1.1.1.42 (Kidney_r0425)
   NAD + Isocitric acid ⇌ Hydrogen Ion + NADH + Oxalosuccinic acid  (mitochondrion)
   Genes: (IDH3G and IDH3B and IDH3A) or IDH1 or IDH2

210. Succinyl Coenzyme A:Glycine C-Succinyl-Transferase (Decarboxylating) (Kidney_r0517)
   Hydrogen Ion + 2-Amino-3-Oxoadipate ⇌ CO2 + 5-Aminolevulinic acid  (mitochondrion)
   Genes: ALAS1 or ALAS2

211. Inorganic Triphosphatase (Kidney_PPA2), EC 3.6.1.25
   H2O + Triphosphate → Hydrogen Ion + Phosphate + Pyrophosphate  (cytosol)

212. Thioredoxin (Ubiquinone 10) Reductase (NADPH) (Kidney_TRDR2)
   Hydrogen Ion + NADPH + Ubiquinone-1 → NADP + QH2  (cytosol)
   Genes: TXNRD1 or TXNRD1 or TXNRD1 or TXNRD1

213. UTP:Sedoheptulose 7-Phosphate 1-Phosphotransferase (Kidney_r0409)
   Uridine triphosphate + D-Sedoheptulose 7-phosphate ⇌ Hydrogen Ion + Uridine 5'-diphosphate + "Sedoheptulose 1,7-bisphosphate"  (cytosol)
   Genes: PFKL

214. "Sedoheptulose 1, 7-Bisphosphate D-Glyceraldehyde-3-Phosphate-Lyase Carbon Fixation" (Kidney_r0407)
   "Sedoheptulose 1,7-bisphosphate" ⇌ Dihydroxyacetone phosphate + D-Erythrose 4-phosphate  (cytosol)
   Genes: ALDOC or ALDOB or ALDOA

215. "Steroyl Coenzyme A, Hydrogen-Donor:Oxygen Oxidoreductase Polyunsaturated Fatty Acid Biosynthesis" (Kidney_r0510)
   Oxygen + 2 Hydrogen Ion + Palmityl-CoA + 2 Ferrocytochrome B5 → 2 H2O + Palmitoleyl CoA + 2 Ferricytochrome B5  (cytosol)
   Genes: SCD or SCD5

216. NADH:Ferricytochrome-B5 Oxidoreductase (Kidney_r0023)
   NADH + 2 Ferricytochrome B5 → Hydrogen Ion + NAD + 2 Ferrocytochrome B5  (cytosol)
   Genes: CYB5R3 or CYB5R1 or CYB5R2

217. "Steroyl Coenzyme A, Hydrogen-Donor:Oxygen Oxidoreductase Polyunsaturated Fatty Acid Biosynthesis" (Kidney_r0511)
   Oxygen + 2 Hydrogen Ion + Stearoyl-CoA + 2 Ferrocytochrome B5 → 2 H2O + Oleoyl-CoA + 2 Ferricytochrome B5  (cytosol)
   Genes: SCD or SCD5

218. Alcohol Dehydrogenase (NADP+) (Kidney_RE0383C), EC 1.1.1.2
   NADP + Gulonic acid ⇌ Hydrogen Ion + NADPH + D-Glucuronic acid  (cytosol)
   Genes: AKR1A1

219. Beta-Glucuronidase (Kidney_RE3381C)
   H2O + Alpha-Cehc-Glucuronide ⇌ Hydrogen Ion + D-Glucuronic acid + 3'-Carboxy-Alpha-Chromanol  (cytosol)
   Genes: KL

220. Glucuronosyltransferase (Kidney_RE2404C)
   Uridine diphosphate glucuronic acid + 3'-Carboxy-Alpha-Chromanol → Uridine 5'-diphosphate + Alpha-Cehc-Glucuronide  (cytosol)
   Genes: UGT1A1

221. Carboxylic Acid Dissociation (Kidney_H2CO3D), EC 4.2.1.1
   H2O + CO2 ⇌ Hydrogen Ion + Hydrogen carbonate  (cytosol)
   Genes: CA5A or CA5B

222. Oxalosuccinate:NADP+ Oxidoreductase (Decarboxylating) Ec:1.1.1.42 (Kidney_r0082)
   Hydrogen Ion + Oxalosuccinic acid → Oxoglutaric acid + CO2  (cytosol)
   Genes: IDH1

223. Propanoate:Coa Ligase (AMP-Forming) Ec:6.2.1.1 Ec:6.2.1.17 (Kidney_r0318)
   Hydrogen Ion + ATP + Propionic acid → Pyrophosphate + Propinol adenylate  (cytosol)
   Genes: ACSS3 or ACSS2 or ACSS1

224. Propinol Adenylate:Coa Ligase (AMP-Forming) Ec:6.2.1.17 Ec:6.2.1.1 (Kidney_r0220)
   CoA + Propinol adenylate → Hydrogen Ion + AMP + Propionyl-CoA  (cytosol)
   Genes: ACSS3 or ACSS2 or ACSS1

225. Isocitrate:NADP+ Oxidoreductase (Decarboxylating) Ec:1.1.1.42 (Kidney_r0422)
   NADP + Isocitric acid ⇌ Hydrogen Ion + NADPH + Oxalosuccinic acid  (cytosol)
   Genes: IDH1 or IDH2

226. Alcohol Dehydrogenase (Methanol) (Kidney_ALCD1), EC 1.1.1.244
   NAD + Methanol ⇌ Hydrogen Ion + NADH + Formaldehyde  (cytosol)
   Genes: ADH1A or ADH7 or ADH6 or (ADH1B and ADH1A) or (ADH1B and ADH1C) or ADH5 or ADH4 or (ADH1C and ADH1A) or ADH1B or ADHFE1 or PTGR3 or ADH1C or PTGR3

227. Oxaloacetate Decarboxylase (Kidney_OAADC), EC 1.1.1.38, 1.1.1.40, 4.1.1.-, 4.1.1.3
   Hydrogen Ion + Oxalacetic acid → Pyruvic acid + CO2  (cytosol)

228. Peroxidase (Multiple Substrates) (Kidney_PRDXl), EC 1.11.1.21, 1.11.1.6, 1.11.1.7
   Hydrogen peroxide + Methanol → 2 H2O + Formaldehyde  (compartment l)
   Genes: MPO

229. Fe (II):Oxygen Oxidoreductase (Kidney_r0016), EC 1.16.3.1
   4 Hydrogen Ion + 4 Fe2+ + Oxygen → 2 H2O + 4 Fe3+  (extracellular space)
   Genes: CP or (FTL and FTH1 and CP) or (FTMT)

230. Succinyl Coenzyme A:Glycine C-Succinyl-Transferase (Decarboxylating) (Kidney_r0196)
   Glycine + Succinyl-CoA ⇌ CoA + 2-Amino-3-Oxoadipate  (mitochondrion)
   Genes: ALAS1 or ALAS2

231. Glycerone Phosphate Phosphohydrolase (Alkaline Optimum) (Kidney_r0242), EC 3.1.3.-, 3.1.3.1, 3.1.3.2
   H2O + Dihydroxyacetone phosphate ⇌ Phosphate + Dihydroxyacetone  (extracellular space)
   Genes: ALPL

232. Glycerol:NADP+ Oxidoreductase (Kidney_r0246), EC 1.1.1.2, 1.1.1.21, 1.1.1.372, 1.1.1.72
   NADP + Glycerol → Hydrogen Ion + NADPH + Glyceraldehyde  (mitochondrion)
   Genes: AKR1B1 or AKR1A1

233. D-Glyceraldehyde:NAD+ Oxidoreductase (Kidney_r0393), EC 1.2.1.3
   H2O + NAD + Glyceraldehyde → 2 Hydrogen Ion + NADH + Glyceric acid  (mitochondrion)
   Genes: ALDH3A2 or ALDH2 or ALDH1B1 or ALDH9A1 or ALDH7A1

234. ATP:(R)-Glycerate 3-Phosphotransferase (Kidney_r0340), EC 2.7.1.31
   ATP + Glyceric acid → Hydrogen Ion + ADP + (2R)-2-Hydroxy-3-(phosphonatooxy)propanoate  (mitochondrion)
   Genes: GLYCTK

235. Citrate Hydro-Lyase (Kidney_r0317)
   Citric acid ⇌ H2O + cis-Aconitic acid  (mitochondrion)
   Genes: ACO2 or ACO1

236. ATP:Sedoheptulose 7-Phosphate 1-Phosphotransferase (Kidney_r0408)
   ATP + D-Sedoheptulose 7-phosphate → Hydrogen Ion + ADP + "Sedoheptulose 1,7-bisphosphate"  (cytosol)
   Genes: PFKL

237. Isocitrate:NADP+ Oxidoreductase (Decarboxylating) (Kidney_r0423), EC 1.1.1.42
   NADP + Isocitric acid → Hydrogen Ion + NADPH + Oxalosuccinic acid  (mitochondrion)
   Genes: IDH1 or IDH2

238. Isocitrate:NADP+ Oxidoreductase (Decarboxylating) (Kidney_r0424), EC 1.1.1.42
   NADP + Isocitric acid ⇌ Hydrogen Ion + NADPH + Oxalosuccinic acid  (compartment x)
   Genes: IDH1 or IDH2

239. Oxalosuccinate:NADP+ Oxidoreductase (Decarboxylating) (Kidney_r0084), EC 1.1.1.42
   Hydrogen Ion + Oxalosuccinic acid → Oxoglutaric acid + CO2  (compartment x)
   Genes: IDH1 or IDH2

240. Isocitrate Hydro-Lyase (Kidney_r0426)
   Isocitric acid → H2O + cis-Aconitic acid  (mitochondrion)
   Genes: ACO2 or ACO1

241. (S)-3-Hydroxyhexadecanoyl Coenzyme A Hydro-Lyase (Kidney_r0716), EC 4.2.1.17
   H2O + (2E)-Hexadecenoyl-CoA → (S)-3-Hydroxyhexadecanoyl-CoA  (mitochondrion)
   Genes: HADHA and EHHADH and ECHS1

242. 3-Hydroxy-2-Methylpropanoyl Coenzyme A Hydrolase (Kidney_r0779)
   H2O + 3-Hydroxyisobutyryl Coenzyme A → Hydrogen Ion + CoA + (S)-3-Hydroxyisobutyric acid  (mitochondrion)
   Genes: HIBCH

243. Spontaneous Reaction (Kidney_r0795)
   H2O + Thiosulfate → 2 Hydrogen Ion + Sulfate + Hydrogen sulfide  (cytosol)

244. Acyl-CoA Oxidase (Kidney_r1446)
   Butyryl-CoA + Ubiquinone-1 → Crotonoyl-CoA + QH2  (mitochondrion)
   Genes: ACOX3 or ACOX1

245. R Group Phosphotase 1 (Spleen_R_group_phosphotase_1), EC 3.1.6.8
   ATP + CoA + R Total → AMP + Pyrophosphate + R Total Coenzyme A  (cytosol)

246. R Group Phosphotase 2 (Spleen_R_group_phosphotase_2)
   ATP + CoA + R Total 2 Position → AMP + Pyrophosphate + R Total 2 Coenzyme A  (cytosol)

247. "Catalase A, Peroxisomal" (Spleen_CATp), EC 1.11.1.21, 1.11.1.6
   2 Hydrogen peroxide → Oxygen + 2 H2O  (compartment x)
   Genes: CAT

248. Decaprenyl Synthase (Spleen_DPPS), EC 2.5.1.91
   7 Isopentenyl pyrophosphate + Farnesyl pyrophosphate → 7 Pyrophosphate + All Trans Decaprenyl Diphosphate  (cytosol)

249. Carboxylic Acid Dissociation (Spleen_H2CO3Dm), EC 4.2.1.1
   H2O + CO2 → Hydrogen Ion + Hydrogen carbonate  (mitochondrion)
   Genes: CA5A or CA5B

250. "Pyruvate:[Dihydrolipoyllysine-Residue Acetyltransferase]-Lipoyllysine 2-Oxidoreductase (Decarboxylating, Acceptor-Acetylating)" (Spleen_r0383), EC 1.2.4.1
   Hydrogen Ion + Pyruvic acid + Lipoamide → CO2 + S-Acetyldihydrolipoamide  (mitochondrion)
   Genes: (PDHA1 and PDHB) or PDHA2

251. Acetyl Coenzyme A:Enzyme N6- (Dihydrolipoyl)Lysine S-Acetyltransferase (Spleen_r0555), EC 2.3.1.12, 2.3.1.168
   CoA + S-Acetyldihydrolipoamide → Acetyl-CoA + Dihydrolipoamide  (mitochondrion)
   Genes: DLAT

252. Ec:1.1.1.42 (Spleen_r0425)
   NAD + Isocitric acid ⇌ Hydrogen Ion + NADH + Oxalosuccinic acid  (mitochondrion)
   Genes: (IDH3G and IDH3B and IDH3A) or IDH1 or IDH2

253. Succinyl Coenzyme A:Glycine C-Succinyl-Transferase (Decarboxylating) (Spleen_r0517)
   Hydrogen Ion + 2-Amino-3-Oxoadipate ⇌ CO2 + 5-Aminolevulinic acid  (mitochondrion)
   Genes: ALAS1 or ALAS2

254. Inorganic Triphosphatase (Spleen_PPA2), EC 3.6.1.25
   H2O + Triphosphate → Hydrogen Ion + Phosphate + Pyrophosphate  (cytosol)

255. UTP:Sedoheptulose 7-Phosphate 1-Phosphotransferase (Spleen_r0409)
   Uridine triphosphate + D-Sedoheptulose 7-phosphate ⇌ Hydrogen Ion + Uridine 5'-diphosphate + "Sedoheptulose 1,7-bisphosphate"  (cytosol)
   Genes: PFKL

256. "Sedoheptulose 1, 7-Bisphosphate D-Glyceraldehyde-3-Phosphate-Lyase Carbon Fixation" (Spleen_r0407)
   "Sedoheptulose 1,7-bisphosphate" ⇌ Dihydroxyacetone phosphate + D-Erythrose 4-phosphate  (cytosol)
   Genes: ALDOC or ALDOB or ALDOA

257. "Steroyl Coenzyme A, Hydrogen-Donor:Oxygen Oxidoreductase Polyunsaturated Fatty Acid Biosynthesis" (Spleen_r0511)
   Oxygen + 2 Hydrogen Ion + Stearoyl-CoA + 2 Ferrocytochrome B5 → 2 H2O + Oleoyl-CoA + 2 Ferricytochrome B5  (cytosol)
   Genes: SCD or SCD5

258. NADH:Ferricytochrome-B5 Oxidoreductase (Spleen_r0023)
   NADH + 2 Ferricytochrome B5 → Hydrogen Ion + NAD + 2 Ferrocytochrome B5  (cytosol)
   Genes: CYB5R3 or CYB5R1 or CYB5R2

259. "Steroyl Coenzyme A, Hydrogen-Donor:Oxygen Oxidoreductase Polyunsaturated Fatty Acid Biosynthesis" (Spleen_r0510)
   Oxygen + 2 Hydrogen Ion + Palmityl-CoA + 2 Ferrocytochrome B5 → 2 H2O + Palmitoleyl CoA + 2 Ferricytochrome B5  (cytosol)
   Genes: SCD or SCD5

260. Carboxylic Acid Dissociation (Spleen_H2CO3D), EC 4.2.1.1
   H2O + CO2 ⇌ Hydrogen Ion + Hydrogen carbonate  (cytosol)
   Genes: CA5A or CA5B

261. Oxalosuccinate:NADP+ Oxidoreductase (Decarboxylating) Ec:1.1.1.42 (Spleen_r0082)
   Hydrogen Ion + Oxalosuccinic acid → Oxoglutaric acid + CO2  (cytosol)
   Genes: IDH1

262. Isocitrate:NADP+ Oxidoreductase (Decarboxylating) Ec:1.1.1.42 (Spleen_r0422)
   NADP + Isocitric acid ⇌ Hydrogen Ion + NADPH + Oxalosuccinic acid  (cytosol)
   Genes: IDH1 or IDH2

263. Alcohol Dehydrogenase (Methanol) (Spleen_ALCD1), EC 1.1.1.244
   NAD + Methanol ⇌ Hydrogen Ion + NADH + Formaldehyde  (cytosol)
   Genes: ADH1A or ADH7 or ADH6 or (ADH1B and ADH1A) or (ADH1B and ADH1C) or ADH5 or ADH4 or (ADH1C and ADH1A) or ADH1B or ADHFE1 or PTGR3 or ADH1C or PTGR3

264. Peroxidase (Multiple Substrates) (Spleen_PRDXl), EC 1.11.1.21, 1.11.1.6, 1.11.1.7
   Hydrogen peroxide + Methanol → 2 H2O + Formaldehyde  (compartment l)
   Genes: MPO

265. Succinyl Coenzyme A:Glycine C-Succinyl-Transferase (Decarboxylating) (Spleen_r0196)
   Glycine + Succinyl-CoA ⇌ CoA + 2-Amino-3-Oxoadipate  (mitochondrion)
   Genes: ALAS1 or ALAS2

266. Citrate Hydro-Lyase (Spleen_r0317)
   Citric acid ⇌ H2O + cis-Aconitic acid  (mitochondrion)
   Genes: ACO2 or ACO1

267. ATP:Sedoheptulose 7-Phosphate 1-Phosphotransferase (Spleen_r0408)
   ATP + D-Sedoheptulose 7-phosphate → Hydrogen Ion + ADP + "Sedoheptulose 1,7-bisphosphate"  (cytosol)
   Genes: PFKL

268. Isocitrate:NADP+ Oxidoreductase (Decarboxylating) (Spleen_r0423), EC 1.1.1.42
   NADP + Isocitric acid → Hydrogen Ion + NADPH + Oxalosuccinic acid  (mitochondrion)
   Genes: IDH1 or IDH2

269. Isocitrate:NADP+ Oxidoreductase (Decarboxylating) (Spleen_r0424), EC 1.1.1.42
   NADP + Isocitric acid ⇌ Hydrogen Ion + NADPH + Oxalosuccinic acid  (compartment x)
   Genes: IDH1 or IDH2

270. Oxalosuccinate:NADP+ Oxidoreductase (Decarboxylating) (Spleen_r0084), EC 1.1.1.42
   Hydrogen Ion + Oxalosuccinic acid → Oxoglutaric acid + CO2  (compartment x)
   Genes: IDH1 or IDH2

271. Isocitrate Hydro-Lyase (Spleen_r0426)
   Isocitric acid → H2O + cis-Aconitic acid  (mitochondrion)
   Genes: ACO2 or ACO1

272. Galactosylglycerol Galactohydrolase (Spleen_r0627), EC 3.2.1.22
   H2O + Galactosylglycerol ⇌ D-Galactose + Glycerol  (extracellular space)
   Genes: GLA

273. 3-Hydroxy-2-Methylpropanoyl Coenzyme A Hydrolase (Spleen_r0779)
   H2O + 3-Hydroxyisobutyryl Coenzyme A → Hydrogen Ion + CoA + (S)-3-Hydroxyisobutyric acid  (mitochondrion)
   Genes: HIBCH

274. Methylsterol Monooxygenase (Spleen_r1134)
   2 Oxygen + Hydrogen Ion + NADPH + "4,4-Dimethyl-5a-cholesta-8,24-dien-3-b-ol" → 2 H2O + NADP + "4a-Carboxy-4b-methyl-5a-cholesta-8,24-dien-3b-ol"  (endoplasmic reticulum)

275. Hydroxysteroid (17-Beta) Dehydrogenase 7 (Spleen_r1135)
   3 Hydrogen Ion + NADP + 3-Keto-4-methylzymosterol ⇌ NADPH + 4a-Methylzymosterol  (endoplasmic reticulum)
   Genes: HSD17B7

276. "2',3'-Cyclic-Nucleotide 3'-Phosphodiesterase" (Spleen_RE1860E), EC 3.1.4.16
   H2O + "Uridine 2',3'-cyclic phosphate " ⇌ Hydrogen Ion + 3'-UMP  (extracellular space)
   Genes: CNP

277. Fe (II):Oxygen Oxidoreductase (Spleen_r0016), EC 1.16.3.1
   4 Hydrogen Ion + 4 Fe2+ + Oxygen → 2 H2O + 4 Fe3+  (extracellular space)
   Genes: CP or (FTL and FTH1 and CP) or (FTMT)

278. Carbonic Acid Hydro-Lyase (Spleen_r1418), EC 4.2.1.1
   Hydrogen Ion + Hydrogen carbonate ⇌ H2O + CO2  (extracellular space)
   Genes: CA12 or CA2 or CA9 or CA14 or CA6 or CA1 or CA4 or CA7 or CA8 or CA13

279. ATP:(R)-Glycerate 3-Phosphotransferase Ec:2.7.1.31 (Spleen_r0339)
   ATP + Glyceric acid → Hydrogen Ion + ADP + (2R)-2-Hydroxy-3-(phosphonatooxy)propanoate  (cytosol)
   Genes: GLYCTK

280. R Group Phosphotase 3 (Brain_R_group_phosphotase_3)
   ATP + CoA + R Total 3 Position → AMP + Pyrophosphate + R Total 3 Coenzyme A  (cytosol)

281. "Catalase A, Peroxisomal" (Brain_CATp), EC 1.11.1.21, 1.11.1.6
   2 Hydrogen peroxide → Oxygen + 2 H2O  (compartment x)
   Genes: CAT

282. Decaprenyl Synthase (Brain_DPPS), EC 2.5.1.91
   7 Isopentenyl pyrophosphate + Farnesyl pyrophosphate → 7 Pyrophosphate + All Trans Decaprenyl Diphosphate  (cytosol)

283. Carboxylic Acid Dissociation (Brain_H2CO3Dm), EC 4.2.1.1
   H2O + CO2 → Hydrogen Ion + Hydrogen carbonate  (mitochondrion)
   Genes: CA5A or CA5B

284. "Pyruvate:[Dihydrolipoyllysine-Residue Acetyltransferase]-Lipoyllysine 2-Oxidoreductase (Decarboxylating, Acceptor-Acetylating)" (Brain_r0383), EC 1.2.4.1
   Hydrogen Ion + Pyruvic acid + Lipoamide → CO2 + S-Acetyldihydrolipoamide  (mitochondrion)
   Genes: (PDHA1 and PDHB) or PDHA2

285. Acetyl Coenzyme A:Enzyme N6- (Dihydrolipoyl)Lysine S-Acetyltransferase (Brain_r0555), EC 2.3.1.12, 2.3.1.168
   CoA + S-Acetyldihydrolipoamide → Acetyl-CoA + Dihydrolipoamide  (mitochondrion)
   Genes: DLAT

286. Ec:1.1.1.42 (Brain_r0425)
   NAD + Isocitric acid ⇌ Hydrogen Ion + NADH + Oxalosuccinic acid  (mitochondrion)
   Genes: (IDH3G and IDH3B and IDH3A) or IDH1 or IDH2

287. Succinyl Coenzyme A:Glycine C-Succinyl-Transferase (Decarboxylating) (Brain_r0517)
   Hydrogen Ion + 2-Amino-3-Oxoadipate ⇌ CO2 + 5-Aminolevulinic acid  (mitochondrion)
   Genes: ALAS1 or ALAS2

288. 3-Methoxy-4-Hydroxyphenylacetaldehyde:NAD+ Oxidoreductase Tyrosine Metabolism (Brain_r0754), EC 1.2.1.5
   H2O + NAD + Homovanillin ⇌ 2 Hydrogen Ion + NADH + Homovanillic acid  (mitochondrion)
   Genes: ALDH3B1 or ALDH3A1 or ALDH3B2 or ALDH1A3

289. 3-Methoxy-4-Hydroxyphenylglycolaldehyde:NAD+ Oxidoreductase Tyrosine Metabolism (Brain_r0756), EC 1.2.1.5
   H2O + NAD + 3-Methoxy-4-hydroxyphenylglycolaldehyde ⇌ 2 Hydrogen Ion + NADH + Vanillylmandelic acid  (mitochondrion)
   Genes: ALDH3B1 or ALDH3A1 or ALDH3B2 or ALDH1A3

290. Propanoate:Coa Ligase (AMP-Forming) (Brain_r0319)
   Hydrogen Ion + ATP + Propionic acid → Pyrophosphate + Propinol adenylate  (mitochondrion)
   Genes: ACSS3 or ACSS2 or ACSS1

291. Propinol Adenylate:Coa Ligase (AMP-Forming) (Brain_r0221), EC 6.2.1.17
   CoA + Propinol adenylate → Hydrogen Ion + Propionyl-CoA + AMP  (mitochondrion)
   Genes: ACSS3 or ACSS2 or ACSS1

292. Inorganic Triphosphatase (Brain_PPA2), EC 3.6.1.25
   H2O + Triphosphate → Hydrogen Ion + Phosphate + Pyrophosphate  (cytosol)

293. UTP:Sedoheptulose 7-Phosphate 1-Phosphotransferase (Brain_r0409)
   Uridine triphosphate + D-Sedoheptulose 7-phosphate ⇌ Hydrogen Ion + Uridine 5'-diphosphate + "Sedoheptulose 1,7-bisphosphate"  (cytosol)
   Genes: PFKL

294. "Sedoheptulose 1, 7-Bisphosphate D-Glyceraldehyde-3-Phosphate-Lyase Carbon Fixation" (Brain_r0407)
   "Sedoheptulose 1,7-bisphosphate" ⇌ Dihydroxyacetone phosphate + D-Erythrose 4-phosphate  (cytosol)
   Genes: ALDOC or ALDOB or ALDOA

295. "Steroyl Coenzyme A, Hydrogen-Donor:Oxygen Oxidoreductase Polyunsaturated Fatty Acid Biosynthesis" (Brain_r0510)
   Oxygen + 2 Hydrogen Ion + Palmityl-CoA + 2 Ferrocytochrome B5 → 2 H2O + Palmitoleyl CoA + 2 Ferricytochrome B5  (cytosol)
   Genes: SCD or SCD5

296. NADH:Ferricytochrome-B5 Oxidoreductase (Brain_r0023)
   NADH + 2 Ferricytochrome B5 → Hydrogen Ion + NAD + 2 Ferrocytochrome B5  (cytosol)
   Genes: CYB5R3 or CYB5R1 or CYB5R2

297. "Steroyl Coenzyme A, Hydrogen-Donor:Oxygen Oxidoreductase Polyunsaturated Fatty Acid Biosynthesis" (Brain_r0511)
   Oxygen + 2 Hydrogen Ion + Stearoyl-CoA + 2 Ferrocytochrome B5 → 2 H2O + Oleoyl-CoA + 2 Ferricytochrome B5  (cytosol)
   Genes: SCD or SCD5

298. Carboxylic Acid Dissociation (Brain_H2CO3D), EC 4.2.1.1
   H2O + CO2 ⇌ Hydrogen Ion + Hydrogen carbonate  (cytosol)
   Genes: CA5A or CA5B

299. Oxalosuccinate:NADP+ Oxidoreductase (Decarboxylating) Ec:1.1.1.42 (Brain_r0082)
   Hydrogen Ion + Oxalosuccinic acid → Oxoglutaric acid + CO2  (cytosol)
   Genes: IDH1

300. Propanoate:Coa Ligase (AMP-Forming) Ec:6.2.1.1 Ec:6.2.1.17 (Brain_r0318)
   Hydrogen Ion + ATP + Propionic acid → Pyrophosphate + Propinol adenylate  (cytosol)
   Genes: ACSS3 or ACSS2 or ACSS1

301. Propinol Adenylate:Coa Ligase (AMP-Forming) Ec:6.2.1.17 Ec:6.2.1.1 (Brain_r0220)
   CoA + Propinol adenylate → Hydrogen Ion + AMP + Propionyl-CoA  (cytosol)
   Genes: ACSS3 or ACSS2 or ACSS1

302. Isocitrate:NADP+ Oxidoreductase (Decarboxylating) Ec:1.1.1.42 (Brain_r0422)
   NADP + Isocitric acid ⇌ Hydrogen Ion + NADPH + Oxalosuccinic acid  (cytosol)
   Genes: IDH1 or IDH2

303. D-Glyceraldehyde:NAD+ Oxidoreductase Ec:1.2.1.3 (Brain_r0392)
   H2O + NAD + Glyceraldehyde ⇌ 2 Hydrogen Ion + NADH + Glyceric acid  (cytosol)
   Genes: ALDH3A2 or ALDH2 or ALDH1B1 or ALDH9A1 or ALDH7A1

304. ATP:(R)-Glycerate 3-Phosphotransferase Ec:2.7.1.31 (Brain_r0339)
   ATP + Glyceric acid → Hydrogen Ion + ADP + (2R)-2-Hydroxy-3-(phosphonatooxy)propanoate  (cytosol)
   Genes: GLYCTK

305. "Inorganic Diphosphatase, Endoplasmic Reticulum" (Brain_PPAer), EC 3.6.1.1
   H2O + Pyrophosphate → Hydrogen Ion + 2 Phosphate  (endoplasmic reticulum)
   Genes: G6PC1 or G6PC3 or G6PC2

306. Hydroxysteroid (17-Beta) Dehydrogenase 7 (Brain_r1135)
   3 Hydrogen Ion + NADP + 3-Keto-4-methylzymosterol ⇌ NADPH + 4a-Methylzymosterol  (endoplasmic reticulum)
   Genes: HSD17B7

307. Succinyl Coenzyme A:Glycine C-Succinyl-Transferase (Decarboxylating) (Brain_r0196)
   Glycine + Succinyl-CoA ⇌ CoA + 2-Amino-3-Oxoadipate  (mitochondrion)
   Genes: ALAS1 or ALAS2

308. Citrate Hydro-Lyase (Brain_r0317)
   Citric acid ⇌ H2O + cis-Aconitic acid  (mitochondrion)
   Genes: ACO2 or ACO1

309. ATP:Sedoheptulose 7-Phosphate 1-Phosphotransferase (Brain_r0408)
   ATP + D-Sedoheptulose 7-phosphate → Hydrogen Ion + ADP + "Sedoheptulose 1,7-bisphosphate"  (cytosol)
   Genes: PFKL

310. Isocitrate:NADP+ Oxidoreductase (Decarboxylating) (Brain_r0423), EC 1.1.1.42
   NADP + Isocitric acid → Hydrogen Ion + NADPH + Oxalosuccinic acid  (mitochondrion)
   Genes: IDH1 or IDH2

311. Isocitrate:NADP+ Oxidoreductase (Decarboxylating) (Brain_r0424), EC 1.1.1.42
   NADP + Isocitric acid ⇌ Hydrogen Ion + NADPH + Oxalosuccinic acid  (compartment x)
   Genes: IDH1 or IDH2

312. Oxalosuccinate:NADP+ Oxidoreductase (Decarboxylating) (Brain_r0084), EC 1.1.1.42
   Hydrogen Ion + Oxalosuccinic acid → Oxoglutaric acid + CO2  (compartment x)
   Genes: IDH1 or IDH2

313. Isocitrate Hydro-Lyase (Brain_r0426)
   Isocitric acid → H2O + cis-Aconitic acid  (mitochondrion)
   Genes: ACO2 or ACO1

314. "2-Amino-4-Hydroxy-6- (Erythro-1, 2, 3-Trihydroxypropyl) Dihydropteridine Triphosphate Phosphohydrolase (Alkaline Optimum)" (Brain_r0707), EC 3.1.3.1
   3 H2O + Dihydroneopterin triphosphate ⇌ 2 Hydrogen Ion + 3 Phosphate + "7,8-Dihydroneopterin"  (extracellular space)
   Genes: ALPL

315. Fe (II):Oxygen Oxidoreductase (Brain_r0016), EC 1.16.3.1
   4 Hydrogen Ion + 4 Fe2+ + Oxygen → 2 H2O + 4 Fe3+  (extracellular space)
   Genes: CP or (FTL and FTH1 and CP) or (FTMT)

316. Uroporphyrinogen I Carboxy-Lyase (Brain_r0774)
   4 Hydrogen Ion + Uroporphyrinogen I ⇌ Coproporphyrinogen I + 4 CO2  (extracellular space)
   Genes: UROD

317. Carbonic Acid Hydro-Lyase (Brain_r1418), EC 4.2.1.1
   Hydrogen Ion + Hydrogen carbonate ⇌ H2O + CO2  (extracellular space)
   Genes: CA12 or CA2 or CA9 or CA14 or CA6 or CA1 or CA4 or CA7 or CA8 or CA13

318. "2',3'-Cyclic-Nucleotide 3'-Phosphodiesterase" (Brain_RE1860E), EC 3.1.4.16
   H2O + "Uridine 2',3'-cyclic phosphate " ⇌ Hydrogen Ion + 3'-UMP  (extracellular space)
   Genes: CNP

319. 3-Methoxy-4-Hydroxyphenylacetaldehyde:NADP+ Oxidoreductase Tyrosine Metabolism (Brain_r0755)
   H2O + NADP + Homovanillin → 2 Hydrogen Ion + NADPH + Homovanillic acid  (mitochondrion)
   Genes: ALDH3B1 or ALDH3A1 or ALDH3B2 or ALDH1A3

320. 3-Methoxy-4-Hydroxyphenylglycolaldehyde:NADP+ Oxidoreductase Tyrosine Metabolism (Brain_r0757), EC 1.2.1.5
   H2O + NADP + 3-Methoxy-4-hydroxyphenylglycolaldehyde → 2 Hydrogen Ion + NADPH + Vanillylmandelic acid  (mitochondrion)
   Genes: ALDH3B1 or ALDH3A1 or ALDH3B2 or ALDH1A3

321. 3-Hydroxy-2-Methylpropanoyl Coenzyme A Hydrolase (Brain_r0779)
   H2O + 3-Hydroxyisobutyryl Coenzyme A → Hydrogen Ion + CoA + (S)-3-Hydroxyisobutyric acid  (mitochondrion)
   Genes: HIBCH

322. Spontaneous Reaction (Brain_r0795)
   H2O + Thiosulfate → 2 Hydrogen Ion + Sulfate + Hydrogen sulfide  (cytosol)

323. "Amylo-1, 6-Glucosidase, 4-Alpha-Glucanotransferase" (Brain_r1392)
   D-Glucose + "Glycogen, Structure 3 (Glycogenin-7[1,4-Glc])" → H2O + Glycogenin-G7G1  (cytosol)
   Genes: AGL

324. "Amylo-1, 6-Glucosidase, 4-Alpha-Glucanotransferase" (Brain_r1391)
   Glycogenin-G7G1 → "Phosphorylase-Limit Dextrin (Glycogenin-1,6{4[1,4-Glc], 4[1,4-Glc]})"  (cytosol)
   Genes: AGL

325. Carboxypeptidase A (Brain_RE2273E)
   H2O + Neuromedin N ⇌ L-Leucine + Neuromedin N (1-4)  (extracellular space)
   Genes: CPA1 or CPA2 or CPA6 or CPA5

326. Fldact (Brain_FldAct)
   Formaldehyde + Tetrahydrofolic acid → H2O + "5,10-Methylene-THF"  (cytosol)

327. R Group Phosphotase 3 (Lung_R_group_phosphotase_3)
   ATP + CoA + R Total 3 Position → AMP + Pyrophosphate + R Total 3 Coenzyme A  (cytosol)

328. "Catalase A, Peroxisomal" (Lung_CATp), EC 1.11.1.21, 1.11.1.6
   2 Hydrogen peroxide → Oxygen + 2 H2O  (compartment x)
   Genes: CAT

329. Decaprenyl Synthase (Lung_DPPS), EC 2.5.1.91
   7 Isopentenyl pyrophosphate + Farnesyl pyrophosphate → 7 Pyrophosphate + All Trans Decaprenyl Diphosphate  (cytosol)

330. Carboxylic Acid Dissociation (Lung_H2CO3Dm), EC 4.2.1.1
   H2O + CO2 → Hydrogen Ion + Hydrogen carbonate  (mitochondrion)
   Genes: CA5A or CA5B

331. "Pyruvate:[Dihydrolipoyllysine-Residue Acetyltransferase]-Lipoyllysine 2-Oxidoreductase (Decarboxylating, Acceptor-Acetylating)" (Lung_r0383), EC 1.2.4.1
   Hydrogen Ion + Pyruvic acid + Lipoamide → CO2 + S-Acetyldihydrolipoamide  (mitochondrion)
   Genes: (PDHA1 and PDHB) or PDHA2

332. Acetyl Coenzyme A:Enzyme N6- (Dihydrolipoyl)Lysine S-Acetyltransferase (Lung_r0555), EC 2.3.1.12, 2.3.1.168
   CoA + S-Acetyldihydrolipoamide → Acetyl-CoA + Dihydrolipoamide  (mitochondrion)
   Genes: DLAT

333. Ec:1.1.1.42 (Lung_r0425)
   NAD + Isocitric acid ⇌ Hydrogen Ion + NADH + Oxalosuccinic acid  (mitochondrion)
   Genes: (IDH3G and IDH3B and IDH3A) or IDH1 or IDH2

334. Inorganic Triphosphatase (Lung_PPA2), EC 3.6.1.25
   H2O + Triphosphate → Hydrogen Ion + Phosphate + Pyrophosphate  (cytosol)

335. UTP:Sedoheptulose 7-Phosphate 1-Phosphotransferase (Lung_r0409)
   Uridine triphosphate + D-Sedoheptulose 7-phosphate ⇌ Hydrogen Ion + Uridine 5'-diphosphate + "Sedoheptulose 1,7-bisphosphate"  (cytosol)
   Genes: PFKL

336. "Sedoheptulose 1, 7-Bisphosphate D-Glyceraldehyde-3-Phosphate-Lyase Carbon Fixation" (Lung_r0407)
   "Sedoheptulose 1,7-bisphosphate" ⇌ Dihydroxyacetone phosphate + D-Erythrose 4-phosphate  (cytosol)
   Genes: ALDOC or ALDOB or ALDOA

337. "Steroyl Coenzyme A, Hydrogen-Donor:Oxygen Oxidoreductase Polyunsaturated Fatty Acid Biosynthesis" (Lung_r0510)
   Oxygen + 2 Hydrogen Ion + Palmityl-CoA + 2 Ferrocytochrome B5 → 2 H2O + Palmitoleyl CoA + 2 Ferricytochrome B5  (cytosol)
   Genes: SCD or SCD5

338. NADH:Ferricytochrome-B5 Oxidoreductase (Lung_r0023)
   NADH + 2 Ferricytochrome B5 → Hydrogen Ion + NAD + 2 Ferrocytochrome B5  (cytosol)
   Genes: CYB5R3 or CYB5R1 or CYB5R2

339. "Steroyl Coenzyme A, Hydrogen-Donor:Oxygen Oxidoreductase Polyunsaturated Fatty Acid Biosynthesis" (Lung_r0511)
   Oxygen + 2 Hydrogen Ion + Stearoyl-CoA + 2 Ferrocytochrome B5 → 2 H2O + Oleoyl-CoA + 2 Ferricytochrome B5  (cytosol)
   Genes: SCD or SCD5

340. Oxalosuccinate:NADP+ Oxidoreductase (Decarboxylating) Ec:1.1.1.42 (Lung_r0082)
   Hydrogen Ion + Oxalosuccinic acid → Oxoglutaric acid + CO2  (cytosol)
   Genes: IDH1

341. Propanoate:Coa Ligase (AMP-Forming) Ec:6.2.1.1 Ec:6.2.1.17 (Lung_r0318)
   Hydrogen Ion + ATP + Propionic acid → Pyrophosphate + Propinol adenylate  (cytosol)
   Genes: ACSS3 or ACSS2 or ACSS1

342. Propinol Adenylate:Coa Ligase (AMP-Forming) Ec:6.2.1.17 Ec:6.2.1.1 (Lung_r0220)
   CoA + Propinol adenylate → Hydrogen Ion + AMP + Propionyl-CoA  (cytosol)
   Genes: ACSS3 or ACSS2 or ACSS1

343. Isocitrate:NADP+ Oxidoreductase (Decarboxylating) Ec:1.1.1.42 (Lung_r0422)
   NADP + Isocitric acid ⇌ Hydrogen Ion + NADPH + Oxalosuccinic acid  (cytosol)
   Genes: IDH1 or IDH2

344. Alcohol Dehydrogenase (Methanol) (Lung_ALCD1), EC 1.1.1.244
   NAD + Methanol ⇌ Hydrogen Ion + NADH + Formaldehyde  (cytosol)
   Genes: ADH1A or ADH7 or ADH6 or (ADH1B and ADH1A) or (ADH1B and ADH1C) or ADH5 or ADH4 or (ADH1C and ADH1A) or ADH1B or ADHFE1 or PTGR3 or ADH1C or PTGR3

345. Fldact (Lung_FldAct)
   Formaldehyde + Tetrahydrofolic acid → H2O + "5,10-Methylene-THF"  (cytosol)

346. D-Glyceraldehyde:NAD+ Oxidoreductase Ec:1.2.1.3 (Lung_r0392)
   H2O + NAD + Glyceraldehyde ⇌ 2 Hydrogen Ion + NADH + Glyceric acid  (cytosol)
   Genes: ALDH3A2 or ALDH2 or ALDH1B1 or ALDH9A1 or ALDH7A1

347. ATP:(R)-Glycerate 3-Phosphotransferase Ec:2.7.1.31 (Lung_r0339)
   ATP + Glyceric acid → Hydrogen Ion + ADP + (2R)-2-Hydroxy-3-(phosphonatooxy)propanoate  (cytosol)
   Genes: GLYCTK

348. Carboxylic Acid Dissociation (Lung_H2CO3D), EC 4.2.1.1
   H2O + CO2 ⇌ Hydrogen Ion + Hydrogen carbonate  (cytosol)
   Genes: CA5A or CA5B

349. Peroxidase (Multiple Substrates) (Lung_PRDXl), EC 1.11.1.21, 1.11.1.6, 1.11.1.7
   Hydrogen peroxide + Methanol → 2 H2O + Formaldehyde  (compartment l)
   Genes: MPO

350. Citrate Hydro-Lyase (Lung_r0317)
   Citric acid ⇌ H2O + cis-Aconitic acid  (mitochondrion)
   Genes: ACO2 or ACO1

351. ATP:Sedoheptulose 7-Phosphate 1-Phosphotransferase (Lung_r0408)
   ATP + D-Sedoheptulose 7-phosphate → Hydrogen Ion + ADP + "Sedoheptulose 1,7-bisphosphate"  (cytosol)
   Genes: PFKL

352. Isocitrate:NADP+ Oxidoreductase (Decarboxylating) (Lung_r0423), EC 1.1.1.42
   NADP + Isocitric acid → Hydrogen Ion + NADPH + Oxalosuccinic acid  (mitochondrion)
   Genes: IDH1 or IDH2

353. Isocitrate:NADP+ Oxidoreductase (Decarboxylating) (Lung_r0424), EC 1.1.1.42
   NADP + Isocitric acid ⇌ Hydrogen Ion + NADPH + Oxalosuccinic acid  (compartment x)
   Genes: IDH1 or IDH2

354. Oxalosuccinate:NADP+ Oxidoreductase (Decarboxylating) (Lung_r0084), EC 1.1.1.42
   Hydrogen Ion + Oxalosuccinic acid → Oxoglutaric acid + CO2  (compartment x)
   Genes: IDH1 or IDH2

355. Isocitrate Hydro-Lyase (Lung_r0426)
   Isocitric acid → H2O + cis-Aconitic acid  (mitochondrion)
   Genes: ACO2 or ACO1

356. Galactosylglycerol Galactohydrolase (Lung_r0627), EC 3.2.1.22
   H2O + Galactosylglycerol ⇌ D-Galactose + Glycerol  (extracellular space)
   Genes: GLA

357. "2-Amino-4-Hydroxy-6- (Erythro-1, 2, 3-Trihydroxypropyl) Dihydropteridine Triphosphate Phosphohydrolase (Alkaline Optimum)" (Lung_r0707), EC 3.1.3.1
   3 H2O + Dihydroneopterin triphosphate ⇌ 2 Hydrogen Ion + 3 Phosphate + "7,8-Dihydroneopterin"  (extracellular space)
   Genes: ALPL

358. Fe (II):Oxygen Oxidoreductase (Lung_r0016), EC 1.16.3.1
   4 Hydrogen Ion + 4 Fe2+ + Oxygen → 2 H2O + 4 Fe3+  (extracellular space)
   Genes: CP or (FTL and FTH1 and CP) or (FTMT)

359. Carbonic Acid Hydro-Lyase (Lung_r1418), EC 4.2.1.1
   Hydrogen Ion + Hydrogen carbonate ⇌ H2O + CO2  (extracellular space)
   Genes: CA12 or CA2 or CA9 or CA14 or CA6 or CA1 or CA4 or CA7 or CA8 or CA13

360. (S)-3-Hydroxyhexadecanoyl Coenzyme A Hydro-Lyase (Lung_r0716), EC 4.2.1.17
   H2O + (2E)-Hexadecenoyl-CoA → (S)-3-Hydroxyhexadecanoyl-CoA  (mitochondrion)
   Genes: HADHA and EHHADH and ECHS1

361. Spontaneous Reaction (Lung_r0795)
   H2O + Thiosulfate → 2 Hydrogen Ion + Sulfate + Hydrogen sulfide  (cytosol)

362. Methylsterol Monooxygenase (Lung_r1134)
   2 Oxygen + Hydrogen Ion + NADPH + "4,4-Dimethyl-5a-cholesta-8,24-dien-3-b-ol" → 2 H2O + NADP + "4a-Carboxy-4b-methyl-5a-cholesta-8,24-dien-3b-ol"  (endoplasmic reticulum)

363. Hydroxysteroid (17-Beta) Dehydrogenase 7 (Lung_r1135)
   3 Hydrogen Ion + NADP + 3-Keto-4-methylzymosterol ⇌ NADPH + 4a-Methylzymosterol  (endoplasmic reticulum)
   Genes: HSD17B7

364. "Amylo-1, 6-Glucosidase, 4-Alpha-Glucanotransferase" (Lung_r1392)
   D-Glucose + "Glycogen, Structure 3 (Glycogenin-7[1,4-Glc])" → H2O + Glycogenin-G7G1  (cytosol)
   Genes: AGL

365. "Amylo-1, 6-Glucosidase, 4-Alpha-Glucanotransferase" (Lung_r1391)
   Glycogenin-G7G1 → "Phosphorylase-Limit Dextrin (Glycogenin-1,6{4[1,4-Glc], 4[1,4-Glc]})"  (cytosol)
   Genes: AGL

366. Acyl-CoA Oxidase (Lung_r1446)
   Butyryl-CoA + Ubiquinone-1 → Crotonoyl-CoA + QH2  (mitochondrion)
   Genes: ACOX3 or ACOX1

367. Chymase (Lung_RE2269E)
   2 H2O + Kinetensin ⇌ L-Leucine + L-Phenylalanine + Kinetensin 1-7  (extracellular space)
   Genes: CMA1

368. Carboxypeptidase A (Lung_RE2270E)
   H2O + Kinetensin ⇌ L-Leucine + Kinetensin 1-8  (extracellular space)
   Genes: CPA1 or CPA2 or CPA6 or CPA5

369. Tryptase (Lung_RE2304E)
   2 H2O + Kinetensin ⇌ L-Leucine + Kinetensin 1-3 + Kinetensin 4-8  (extracellular space)
   Genes: TPSAB1 or TPSB2 or TPSD1

370. Peptidyl-Dipeptidase A (Lung_RE2445E)
   H2O + N-Acetyl-Seryl-Aspartyl-Lysyl-Proline ⇌ N-Acetyl-Seryl-Aspartate + Lysyl-Proline  (extracellular space)
   Genes: ACE or ACE2

371. R Group Phosphotase 1 (Muscle_R_group_phosphotase_1), EC 3.1.6.8
   ATP + CoA + R Total → AMP + Pyrophosphate + R Total Coenzyme A  (cytosol)

372. R Group Phosphotase 3 (Muscle_R_group_phosphotase_3)
   ATP + CoA + R Total 3 Position → AMP + Pyrophosphate + R Total 3 Coenzyme A  (cytosol)

373. "Catalase A, Peroxisomal" (Muscle_CATp), EC 1.11.1.21, 1.11.1.6
   2 Hydrogen peroxide → Oxygen + 2 H2O  (compartment x)
   Genes: CAT

374. Decaprenyl Synthase (Muscle_DPPS), EC 2.5.1.91
   7 Isopentenyl pyrophosphate + Farnesyl pyrophosphate → 7 Pyrophosphate + All Trans Decaprenyl Diphosphate  (cytosol)

375. Carboxylic Acid Dissociation (Muscle_H2CO3Dm), EC 4.2.1.1
   H2O + CO2 → Hydrogen Ion + Hydrogen carbonate  (mitochondrion)
   Genes: CA5A or CA5B

376. "Pyruvate:[Dihydrolipoyllysine-Residue Acetyltransferase]-Lipoyllysine 2-Oxidoreductase (Decarboxylating, Acceptor-Acetylating)" (Muscle_r0383), EC 1.2.4.1
   Hydrogen Ion + Pyruvic acid + Lipoamide → CO2 + S-Acetyldihydrolipoamide  (mitochondrion)
   Genes: (PDHA1 and PDHB) or PDHA2

377. Acetyl Coenzyme A:Enzyme N6- (Dihydrolipoyl)Lysine S-Acetyltransferase (Muscle_r0555), EC 2.3.1.12, 2.3.1.168
   CoA + S-Acetyldihydrolipoamide → Acetyl-CoA + Dihydrolipoamide  (mitochondrion)
   Genes: DLAT

378. "3-Methyl-2-Oxobutanoate:[Dihydrolipoyllysine-Residue (2-Methylpropanoyl)Transferase] Lipoyllysine 2-Oxidoreductase (Decarboxylating, Acceptor-2-Methylpropanoylating)" (Muscle_r0385), EC 1.2.4.4
   Hydrogen Ion + alpha-Ketoisovaleric acid + Lipoamide → CO2 + S-(2-Methylpropionyl)-dihydrolipoamide-E  (mitochondrion)
   Genes: BCKDHA and BCKDHB and TMEM91

379. "4-Methyl-2-Oxopentanoate:[Dihydrolipoyllysine-Residue (2-Methylpropanoyl)Transferase] Lipoyllysine 2-Oxidoreductase (Decarboxylating, Acceptor-2-Methylpropanoylating)" (Muscle_r0386), EC 1.2.4.4
   Hydrogen Ion + Ketoleucine + Lipoamide → CO2 + S-(3-Methylbutanoyl)-dihydrolipoamide-E  (mitochondrion)
   Genes: BCKDHA and BCKDHB and TMEM91